MetaCyc:homocysteine and cysteine interconversion in Arabidopsis thaliana
Subsystem of Model Exported from COBRA Toolbox (emilpaulitz/PCM), a genome-scale metabolic model of Arabidopsis thaliana. It holds 3 reactions and 6 genes.

1. O-succinyl-L-homoserine succinate-lyase (adding cysteine), EC 2.5.1.48
   Cysteine + O-Succinyl-L-homoserine ⇌ Cystathionine + Succinate  (chloroplast)
   Rhea 20397, 20398; KEGG R03260; MetaNetX MNXR104380
   Note: Imported from aragem model, gpr from Uniprot

2. L-cystathionine L-homocysteine-lyase (deaminating; pyruvate-forming), EC 4.4.1.13
   H2O, water + Cystathionine → Ammonia + Pyruvate + Homocysteine  (chloroplast)
   Genes: lcl_NC_052352.1_prot_XP_038885295.1_1578
   Rhea 13965, 13966; KEGG R01286; MetaNetX MNXR96469

3. L-serine hydro-lyase (adding homocysteine; L-cystathionine-forming), EC 4.2.1.22
   Serine + Homocysteine ⇌ H2O, water + Cystathionine  (chloroplast)
   Genes: GRMZM2G569855_T02.CDS or GRMZM2G155323_T02.CDS or GRMZM2G082185_T01.CDS or GRMZM2G569855_T01.CDS or GRMZM2G155323_T01.CDS
   Rhea 10112, 10113; KEGG R01290; MetaNetX MNXR97019
   Note: Evidence and GPR from Uniprot or BRENDA

Genes: lcl_NC_052352.1_prot_XP_038885295.1_1578, GRMZM2G569855_T02.CDS, GRMZM2G155323_T02.CDS, GRMZM2G082185_T01.CDS, GRMZM2G569855_T01.CDS, GRMZM2G155323_T01.CDS